model (cnapy-org/CNApy-projects): Exchange and demand reactions
Organism: Escherichia coli str. K-12 substr. MG1655
19 reactions.

Boundary reactions, extracellular space, leaves the system: Acetate; Acetaldehyde; 2-Oxoglutarate; Ethanol; Formate; L-Glutamate; H+; D-Lactate; Succinate; 14bdo.

Boundary reactions, extracellular space, both ways: CO2; H2O.

Boundary reactions, extracellular space, closed by default: D-Fructose; Fumarate; L-Glutamine.

Boundary reactions, extracellular space, enters the system: D-Glucose; Ammonium; O2; Phosphate.